suberin monomers biosynthesis in an organism or community that the file does not name
Subsystem of model_Enovogranatense_leaf (Grupo-de-Diseno-de-Productos-y-Procesos/GEMs-E.-novogranatense), a genome-scale metabolic model of an organism or community that the file does not name. It holds 6 reactions and 5 genes.
The model file names no subsystems; reactions are grouped by the subsystem or pathway that their identifiers have in BiGG, VMH, KEGG or MetaCyc, so a group may be only a fragment of its pathway.

- Feruloyl-CoA + Tyramine <-> CoA + H+ + N-Feruloyltyramine in the cytosol. Feruloyl-CoA:tyramine N-(hydroxycinnamoyl)transferase (EC 2.3.1.110), encoded by KAJ8759180.1.
- H2O + cis-octadec-9-enoyl-coa <-> CoA + H+ + Oleate in the compartment x0. acyl-coa thiolase (c18:1(c9)) (EC 3.1.2.-, 3.1.2.2), encoded by KAJ8900490.1 or KAJ8748891.1.
- NADPH + O2 + H+ + 4-Coumarate <-> H2O + NADP + Caffeate in the cytosol. RXN-1103, no gene assigned.
- NADPH + O2 + H+ + 4-Coumarate <-> H2O + NADP + Caffeate in the r0. RXN-1103, no gene assigned.
- NADP + (9Z)-18-hydroxyoctadec-9-enoate <-> NADPH + H+ + 18-Oxooleate in the cytosol. RXN-2121 (EC 1.1.1.-), encoded by KAJ8899648.1.
- H2O + NADP + 18-Oxooleate <-> NADPH + 2 H+ + 1,18-9Z-octadecenedioic acid in the cytosol. RXN-2122 (EC 1.2.1.-), encoded by KAJ8759033.1.